One subsystem of GCF_001421785 (apachecolab/GEM-Generation-Pipeline), a genome-scale metabolic model of an organism or community that the file does not name: 4 reactions and 3 genes.
The model file names no subsystems; reactions are grouped by the subsystem or pathway that their identifiers have in BiGG, VMH, KEGG or MetaCyc, so a group may be only a fragment of its pathway.

- Cellobiose + H2O <=> 2 D-Glucose in the cytosol. Beta-glucosidase (EC 3.2.1.21, 3.2.1.74), encoded by WP_056427644.1. KEGG R00306, R06104; MetaNetX MNXR96241.
- H2O + Maltose 6'-phosphate <=> D-Glucose 6-phosphate + D-Glucose in the cytosol. Maltose 6  phosphate glucosidase (EC 3.2.1.122), no gene assigned. Rhea 20421, 20422; KEGG R00838, R06115; MetaNetX MNXR101336.
- H2O + Maltose => 2 D-Glucose in the cytosol. Alpha glucosidase (EC 3.2.1.20), encoded by WP_200911500.1. KEGG R00028; MetaNetX MNXR101350.
- Maltose + Phosphate => H2O + Maltose 6'-phosphate in the cytosol. MNXR86162, encoded by WP_056428873.1.

Genes: WP_056427644.1, WP_200911500.1, WP_056428873.1

Subsystem: Starch and sucrose metabolism